Cardiolipin Biosynthesis CL(22:5(4Z,7Z,10Z,13Z,16Z)/20:2(11Z,14Z)/20:2(11Z,14Z)/20:3(11Z,14Z,17Z)) (PW249221)

Organism: Homo sapiens
Category: Metabolic

Description
Cardiolipin (CL) is an important component of the inner mitochondrial membrane where it constitutes about 20% of the total lipid composition. It is essential for the optimal function of numerous enzymes that are involved in mitochondrial energy metabolism (Wikipedia). Cardiolipin biosynthesis occurs mainly in the mitochondria, but there also exists an alternative synthesis route for CDP-diacylglycerol that takes place in the endoplasmic reticulum. This second route may supplement this pathway. All membrane-localized enzymes are coloured dark green in the image. First, dihydroxyacetone phosphate (or glycerone phosphate) from glycolysis is used by the cytosolic enzyme glycerol-3-phosphate dehydrogenase [NAD(+)] to synthesize sn-glycerol 3-phosphate. Second, the mitochondrial outer membrane enzyme glycerol-3-phosphate acyltransferase esterifies an acyl-group to the sn-1 position of sn-glycerol 3-phosphate to form 1-acyl-sn-glycerol 3-phosphate (lysophosphatidic acid or LPA). Third, the enzyme 1-acyl-sn-glycerol-3-phosphate acyltransferase converts LPA into phosphatidic acid (PA or 1,2-diacyl-sn-glycerol 3-phosphate) by esterifying an acyl-group to the sn-2 position of the glycerol backbone. PA is then transferred to the inner mitochondrial membrane to continue cardiolipin synthesis. Fourth, magnesium-dependent phosphatidate cytidylyltransferase catalyzes the conversion of PA into CDP-diacylglycerol. Fifth, CDP-diacylglycerol--glycerol-3-phosphate 3-phosphatidyltransferase synthesizes phosphatidylglycerophosphate (PGP). Sixth, phosphatidylglycerophosphatase and protein-tyrosine phosphatase dephosphorylates PGP to form phosphatidylglycerol (PG). Last, cardiolipin synthase catalyzes the synthesis of cardiolipin by transferring a phosphatidyl group from a second CDP-diacylglycerol to PG. It requires a divalent metal cation cofactor.

Proteins
Glycerol-3-phosphate dehydrogenase [NAD(+)], cytoplasmic (GPD1, P21695); 1-Acyl-sn-glycerol-3-phosphate acyltransferase epsilon (AGPAT5, Q9NUQ2); Phosphatidate cytidylyltransferase 2 (CDS2, O95674); CDP-diacylglycerol--glycerol-3-phosphate 3-phosphatidyltransferase, mitochondrial (PGS1, Q32NB8); Phosphatidylglycerophosphatase and protein-tyrosine phosphatase 1 (PTPMT1, Q8WUK0); Cardiolipin synthase (CRLS1, Q9UJA2); Glycerol-3-phosphate acyltransferase

Genes in the diagram
GPAM

Metabolites
Coenzyme A; Cytidine monophosphate; Cytidine triphosphate; Dihydroxyacetone phosphate; Eicosadienoyl-CoA; Glycerol 3-phosphate; Hydrogen Ion; LysoPA(22:5(4Z,7Z,10Z,13Z,16Z)/0:0); NAD; NADH; Osbondoyl-CoA; PA(22:5(4Z,7Z,10Z,13Z,16Z)/20:2(11Z,14Z)); PG(16:0/16:0); Phosphate; Pyrophosphate; Water

Reactions among these elements
1. Dihydroxyacetone phosphate + NADH => Glycerol 3-phosphate + NAD; enzyme: Glycerol-3-phosphate dehydrogenase [NAD(+)], cytoplasmic (GPD1)
2. Osbondoyl-CoA + Glycerol 3-phosphate => Coenzyme A + LysoPA(22:5(4Z,7Z,10Z,13Z,16Z)/0:0); enzyme: Glycerol-3-phosphate acyltransferase (GPAM)

References
PMID 16678169, PMID 21173190, PMID 22409430, PMID 18238778, PMID 16460752